De Novo Triacylglycerol Biosynthesis TG(18:3(6Z,9Z,12Z)/18:4(6Z,9Z,12Z,15Z)/18:3(6Z,9Z,12Z)) (SMP0173284)

Organism: Rattus norvegicus
Category: Metabolite Pathway / Metabolic
Propagated by homology from SMP0024666

Description
A triglyceride (TG, triacylglycerol, TAG, or triacylglyceride) is an ester derived from glycerol and three fatty acids. Triglycerides are the main constituents of body fat in humans and other animals, as well as vegetable fat. They are also present in the blood to enable the bidirectional transference of adipose fat and blood glucose from the liver, and are a major component of human skin oils. (Wikipedia) De novo biosynthesis of triglycerides is also known as the phosphatidic acid pathway, and it is mainly associated with the liver and adipose tissue. All membrane-localized enzymes are coloured dark green in the image. First, dihydroxyacetone phosphate (or glycerone phosphate) from glycolysis is used by the cytosolic enzyme glycerol-3-phosphate dehydrogenase [NAD(+)] to synthesize sn-glycerol 3-phosphate. Second, the mitochondrial outer membrane enzyme glycerol-3-phosphate acyltransferase esterifies an acyl-group to the sn-1 position of sn-glycerol 3-phosphate to form 1-acyl-sn-glycerol 3-phosphate (lysophosphatidic acid or LPA). The next three steps are localized to the endoplasmic reticulum membrane. The enzyme 1-acyl-sn-glycerol-3-phosphate acyltransferase converts LPA into phosphatidic acid (1,2-diacyl-sn-glycerol 3-phosphate) by esterifying an acyl-group to the sn-2 position of the glycerol backbone. Next, magnesium-dependent phosphatidate phosphatase catalyzes the conversion of phosphatidic acid into diacylglycerol. Last, the enzyme diacylglycerol O-acyltransferase synthesizes triacylglycerol from diacylglycerol and a fatty acyl-CoA.

Reactions among these elements
1. Dihydroxyacetone phosphate + NADH => Glycerol 3-phosphate + NAD; catalyst: Glycerol-3-phosphate dehydrogenase [NAD(+)], cytoplasmic
2. γ-Linolenoyl-CoA + Glycerol 3-phosphate => Coenzyme A + LysoPA(18:3(6Z,9Z,12Z)/0:0); catalyst: Glycerol-3-phosphate acyltransferase (Gpat2)
3. LysoPA(18:3(6Z,9Z,12Z)/0:0) + Stearidonoyl-CoA => Coenzyme A + PA(18:3(6Z,9Z,12Z)/18:4(6Z,9Z,12Z,15Z)); catalyst: 1-Acyl-sn-glycerol-3-phosphate acyltransferase
4. PA(18:3(6Z,9Z,12Z)/18:4(6Z,9Z,12Z,15Z)) + Water => DG(18:3(6Z,9Z,12Z)/18:4(6Z,9Z,12Z,15Z)/0:0) + Phosphate; catalyst: Phosphatidate phosphatase
5. DG(18:3(6Z,9Z,12Z)/18:4(6Z,9Z,12Z,15Z)/0:0) + γ-Linolenoyl-CoA => TG(18:3(6Z,9Z,12Z)/18:4(6Z,9Z,12Z,15Z)/18:3(6Z,9Z,12Z)) + Coenzyme A; catalyst: Diacylglycerol O-acyltransferase

Proteins
Glycerol-3-phosphate dehydrogenase [NAD(+)], cytoplasmic (Gpd1, Q5I0F4)

Metabolites
Coenzyme A; DG(18:3(6Z,9Z,12Z)/18:4(6Z,9Z,12Z,15Z)/0:0); Dihydroxyacetone phosphate; Glycerol 3-phosphate; Hydrogen Ion; LysoPA(18:3(6Z,9Z,12Z)/0:0); NAD; NADH; PA(18:3(6Z,9Z,12Z)/18:4(6Z,9Z,12Z,15Z)); Phosphate; Stearidonoyl-CoA; TG(18:3(6Z,9Z,12Z)/18:4(6Z,9Z,12Z,15Z)/18:3(6Z,9Z,12Z)); Water; γ-Linolenoyl-CoA

References
PMID 15057822, PMID 22673903